Biosynthesis of secondary metabolites - Panthera pardus (leopard) (part 3 of 3)
KEGG pathway ppad01110
Organism: Panthera pardus (leopard) (Eukaryotes > Animals > Mammals > Carnivora)
The steps and any description are KEGG's general ones. This genome's genes are matched to them by orthology.

## Further reactions
Glutaryl-CoA <=> Crotonoyl-CoA. Glutaryl-CoA + Electron-transferring flavoprotein <=> Crotonoyl-CoA + Reduced electron-transferring flavoprotein + CO2 (R02488, EC 1.3.8.6). Catalysed by glutaryl-CoA dehydrogenase: GCDH (109254027).
L-2-Aminoadipate 6-semialdehyde <=> N6-(L-1,3-Dicarboxypropyl)-L-lysine. N6-(L-1,3-Dicarboxypropyl)-L-lysine + NAD+ + H2O <=> L-Glutamate + L-2-Aminoadipate 6-semialdehyde + NADH + H+ (R02313, EC 1.5.1.9). Catalysed by alpha-aminoadipic semialdehyde synthase: AASS (109268907).
N6-(L-1,3-Dicarboxypropyl)-L-lysine <=> L-Lysine. N6-(L-1,3-Dicarboxypropyl)-L-lysine + NADP+ + H2O <=> L-Lysine + 2-Oxoglutarate + NADPH + H+ (R00716, EC 1.5.1.8). Catalysed by alpha-aminoadipic semialdehyde synthase: AASS.
L-2-Aminoadipate <=> L-2-Aminoadipate 6-semialdehyde. L-2-Aminoadipate 6-semialdehyde + NAD+ + H2O <=> L-2-Aminoadipate + NADH + H+ (R03102, EC 1.2.1.31). Catalysed by aldehyde dehydrogenase family 7 member A1: ALDH7A1.
L-2-Aminoadipate <=> L-2-Aminoadipate 6-semialdehyde. L-2-Aminoadipate 6-semialdehyde + NADP+ + H2O <=> L-2-Aminoadipate + NADPH + H+ (R03103, EC 1.2.1.31). Catalysed by aldehyde dehydrogenase family 7 member A1: ALDH7A1.
Cephalosporin C <=> (7R)-7-(5-Carboxy-5-oxopentanoyl)aminocephalosporinate. Cephalosporin C + H2O + Oxygen <=> (7R)-7-(5-Carboxy-5-oxopentanoyl)aminocephalosporinate + Ammonia + Hydrogen peroxide (R07400, EC 1.4.3.3). Catalysed by D-amino-acid oxidase: DAO (109277485).
S-Adenosyl-L-methionine <=> S-Adenosylmethioninamine. S-Adenosyl-L-methionine + H+ <=> S-Adenosylmethioninamine + CO2 (R00178, EC 4.1.1.50). Catalysed by S-adenosylmethionine decarboxylase: AMD1 (109263542).
L-Arginine <=> Urea + L-Ornithine. L-Arginine + H2O <=> L-Ornithine + Urea (R00551, EC 3.5.3.1). Catalysed by arginase: ARG1 (109249932), ARG2 (109268279).
L-Arginine <=> L-Citrulline. 2 L-Arginine + 4 Oxygen + 3 NADPH + 3 H+ <=> 2 Nitric oxide + 2 L-Citrulline + 3 NADP+ + 4 H2O (R00557, EC 1.14.13.39). Catalysed by nitric-oxide synthase, brain: NOS1 (109277571); nitric-oxide synthase, inducible: NOS2 (109251875); nitric-oxide synthase, endothelial: NOS3 (109252365).
L-Arginine <=> Agmatine. L-Arginine <=> Agmatine + CO2 (R00566, EC 4.1.1.19). Catalysed by arginine decarboxylase: AZIN2 (109255302).
Propanoyl-CoA <=> (S)-Methylmalonyl-CoA. ATP + Propanoyl-CoA + HCO3- <=> ADP + Orthophosphate + (S)-Methylmalonyl-CoA (R01859, EC 6.4.1.3). Catalysed by propionyl-CoA carboxylase alpha subunit: PCCA (109264105); propionyl-CoA carboxylase beta subunit: PCCB (109259608).
Isocitrate <=> 2-Oxoglutarate. Isocitrate + NAD+ <=> 2-Oxoglutarate + CO2 + NADH + H+ (R00709, EC 1.1.1.41). Catalysed by isocitrate dehydrogenase (NAD+): IDH3G (109259859), 109271254, IDH3A (109273586), IDH3B (109274798).
Isocitrate <=> Oxalosuccinate. Isocitrate + NADP+ <=> Oxalosuccinate + NADPH + H+ (R01899, EC 1.1.1.42). Catalysed by isocitrate dehydrogenase: IDH1 (109265146), IDH2 (109273452).
Oxalosuccinate <=> 2-Oxoglutarate. Oxalosuccinate <=> 2-Oxoglutarate + CO2 (R00268, EC 1.1.1.42). Catalysed by isocitrate dehydrogenase: IDH1, IDH2.
(S)-Malate <=> Fumarate. (S)-Malate <=> Fumarate + H2O (R01082, EC 4.2.1.2). Catalysed by fumarate hydratase, class II: FH (109251463).
D-Glucose 1-phosphate <=> alpha-D-Glucose 6-phosphate (R00959, EC 5.4.2.2). Catalysed by phosphoglucomutase: PGM1 (109266742); phosphoglucomutase / phosphopentomutase: PGM2 (109246435).
alpha-D-Glucose 6-phosphate <=> beta-D-Glucose 6-phosphate (R02739, EC 5.3.1.9). Catalysed by glucose-6-phosphate isomerase: GPI (109251617).
beta-D-Glucose 6-phosphate <=> D-Glucono-1,5-lactone 6-phosphate. beta-D-Glucose 6-phosphate + NADP+ <=> D-Glucono-1,5-lactone 6-phosphate + NADPH + H+ (R02736, EC 1.1.1.363, 1.1.1.49). Catalysed by glucose-6-phosphate 1-dehydrogenase: 109261144, G6PD (109261146); hexose-6-phosphate dehydrogenase: H6PD (109274062).
D-Glucono-1,5-lactone 6-phosphate <=> 6-Phospho-D-gluconate. D-Glucono-1,5-lactone 6-phosphate + H2O <=> 6-Phospho-D-gluconate (R02035, EC 3.1.1.31). Catalysed by 6-phosphogluconolactonase: PGLS (109247583); hexose-6-phosphate dehydrogenase: H6PD.
6-Phospho-D-gluconate <=> D-Ribulose 5-phosphate. 6-Phospho-D-gluconate + NADP+ <=> D-Ribulose 5-phosphate + CO2 + NADPH + H+ (R01528, EC 1.1.1.44). Catalysed by 6-phosphogluconate dehydrogenase: PGD (109274092).
6-Phospho-D-gluconate <=> D-Ribulose 5-phosphate. 6-Phospho-D-gluconate + NAD+ <=> D-Ribulose 5-phosphate + CO2 + NADH + H+ (R10221, EC 1.1.1.343). Catalysed by 6-phosphogluconate dehydrogenase: PGD.
beta-D-Glucose 6-phosphate <=> D-Glucono-1,5-lactone 6-phosphate. beta-D-Glucose 6-phosphate + NAD+ <=> D-Glucono-1,5-lactone 6-phosphate + NADH + H+ (R10907, EC 1.1.1.363). Catalysed by glucose-6-phosphate 1-dehydrogenase: 109261144, G6PD.
alpha-D-Glucose 6-phosphate <=> beta-D-Fructose 6-phosphate (R02740, EC 5.3.1.9). Catalysed by glucose-6-phosphate isomerase: GPI.
alpha-D-Glucose 6-phosphate <=> D-Fructose 6-phosphate (R13199, EC 5.3.1.9). Catalysed by glucose-6-phosphate isomerase: GPI.
D-Glucose 1-phosphate <=> D-Glucose 6-phosphate (R08639, EC 5.4.2.2). Catalysed by phosphoglucomutase: PGM1.
D-Glucose 6-phosphate <=> D-Glucose. ATP + D-Glucose <=> ADP + D-Glucose 6-phosphate (R00299, EC 2.7.1.1, 2.7.1.2). Catalysed by hexokinase: HK2 (109263394), HK1 (109264349), HKDC1 (109264350), HK3 (109267563); glucokinase: GCK (109267871).
D-Glucono-1,5-lactone <=> D-Gluconic acid. D-Glucono-1,5-lactone + H2O <=> D-Gluconic acid (R01519, EC 3.1.1.17). Catalysed by gluconolactonase: RGN (109248164).
D-Gluconic acid <=> 6-Phospho-D-gluconate. ATP + D-Gluconic acid <=> ADP + 6-Phospho-D-gluconate (R01737, EC 2.7.1.12). Catalysed by gluconokinase: IDNK (109251721).
D-Glucose 6-phosphate <=> D-Glucose. D-Glucose 6-phosphate + H2O <=> D-Glucose + Orthophosphate (R00303, EC 3.1.3.9). Catalysed by glucose-6-phosphatase: G6PC3 (109258179), G6PC1 (109258593), G6PC2 (109269808).
D-Glucose 6-phosphate <=> D-Fructose 6-phosphate (R00771, EC 5.3.1.9). Catalysed by glucose-6-phosphate isomerase: GPI.
D-Glucose 6-phosphate <=> 1D-myo-Inositol 3-phosphate (R07324, EC 5.5.1.4). Catalysed by myo-inositol-1-phosphate synthase: ISYNA1 (109247626).
1D-myo-Inositol 3-phosphate <=> myo-Inositol. 1D-myo-Inositol 3-phosphate + H2O <=> myo-Inositol + Orthophosphate (R01187, EC 3.1.3.25). Catalysed by myo-inositol-1(or 4)-monophosphatase: IMPA2 (109257636), IMPA1 (109269418).
Starch <=> D-Glucose 1-phosphate. Starch + Orthophosphate <=> Amylose + D-Glucose 1-phosphate (R02111, EC 2.4.1.1). Catalysed by glycogen phosphorylase: PYGM (109246681), PYGB (109259567), PYGL (109268488); glycogen debranching enzyme: AGL (109271910).
Starch <=> Maltose + Dextrin. Starch <=> Dextrin + Maltose (R02112, EC 3.2.1.1). Catalysed by alpha-amylase: 109271948.
Maltodextrin <=> Maltose. Maltodextrin + H2O <=> Maltose (R11262, EC 3.2.1.1). Catalysed by alpha-amylase: 109271948.
alpha,alpha-Trehalose <=> D-Glucose. alpha,alpha-Trehalose + H2O <=> 2 D-Glucose (R00010, EC 3.2.1.28). Catalysed by alpha,alpha-trehalase: TREH (109278716).
Succinate <=> Succinyl-CoA. GTP + Succinate + CoA <=> GDP + Orthophosphate + Succinyl-CoA (R00432, EC 6.2.1.4). Catalysed by succinyl-CoA synthetase alpha subunit: SUCLG1 (109263632); succinyl-CoA synthetase beta subunit: SUCLA2 (109265947), SUCLG2 (109279041).
Succinate <=> Succinyl-CoA. ITP + Succinate + CoA <=> IDP + Orthophosphate + Succinyl-CoA (R00727, EC 6.2.1.4). Catalysed by succinyl-CoA synthetase alpha subunit: SUCLG1; succinyl-CoA synthetase beta subunit: SUCLA2, SUCLG2.
Succinate <=> Fumarate. Quinone + Succinate <=> Hydroquinone + Fumarate (R02164, EC 1.3.5.1). Catalysed by succinate dehydrogenase (ubiquinone) flavoprotein subunit: SDHA (109260209); succinate dehydrogenase (ubiquinone) iron-sulfur subunit: SDHB (109274188); succinate dehydrogenase (ubiquinone) cytochrome b560 subunit: SDHC (109257257); succinate dehydrogenase (ubiquinone) membrane anchor subunit: SDHD (109278657).
L-Threonine <=> Glycine. L-Threonine <=> Glycine + Acetaldehyde (R00751, EC 4.1.2.48). Catalysed by threonine aldolase: 109276857.
L-Threonine <=> 2-Oxobutanoate. L-Threonine <=> 2-Oxobutanoate + Ammonia (R00996, EC 4.3.1.19). Catalysed by L-serine/L-threonine ammonia-lyase: SDSL, SDS.
Fe-coproporphyrin III <=> Coproporphyrin III. Fe-coproporphyrin III + 2 H+ <=> Coproporphyrin III + Fe2+ (R11329, EC 4.99.1.9). Catalysed by protoporphyrin/coproporphyrin ferrochelatase: FECH.
Aminofructose 6-phosphate <=> Iminoerythrose 4-phosphate. Aminofructose 6-phosphate + D-Ribose 5-phosphate <=> Iminoerythrose 4-phosphate + Sedoheptulose 7-phosphate (R06590, EC 2.2.1.1). Catalysed by transketolase: TKT, TKTL1, TKTL2.
Cadaverine <=> 5-Aminopentanal. Cadaverine + H2O + Oxygen <=> 5-Aminopentanal + Ammonia + Hydrogen peroxide (R06740, EC 1.4.3.21). Catalysed by primary-amine oxidase: AOC2.
AMP <=> ADP. ADP + H2O <=> AMP + Orthophosphate (R00122, EC 3.6.1.5). Catalysed by apyrase: ENTPD3, ENTPD8, ENTPD1.
AMP <=> ADP. ATP + AMP <=> 2 ADP (R00127, EC 2.7.4.3). Catalysed by adenylate kinase: AK5 (109246141), AK8 (109249983), AK1 (109250109), AK2 (109255310), 109255987, AK4 (109266730), AK7 (109274389); adenylate kinase: AK6 (109275047); adenylate/nucleoside-diphosphate kinase: AK9.
AMP <=> IMP. AMP + H2O <=> IMP + Ammonia (R00181, EC 3.5.4.6). Catalysed by AMP deaminase: AMPD3 (109271127), AMPD2 (109272001), AMPD1 (109272104).
IMP <=> 1-(5'-Phosphoribosyl)-5-formamido-4-imidazolecarboxamide. IMP + H2O <=> 1-(5'-Phosphoribosyl)-5-formamido-4-imidazolecarboxamide (R01127, EC 3.5.4.10). Catalysed by phosphoribosylaminoimidazolecarboxamide formyltransferase / IMP cyclohydrolase: ATIC (109265109).
IMP <=> Xanthosine 5'-phosphate. IMP + NAD+ + H2O <=> Xanthosine 5'-phosphate + NADH + H+ (R01130, EC 1.1.1.205). Catalysed by IMP dehydrogenase: IMPDH2 (109247791), IMPDH1 (109268949).
Xanthosine 5'-phosphate <=> Xanthine. Xanthosine 5'-phosphate + Diphosphate <=> Xanthine + 5-Phospho-alpha-D-ribose 1-diphosphate (R02142, EC 2.4.2.8). Catalysed by hypoxanthine phosphoribosyltransferase: HPRT1 (109253727).
Xanthosine 5'-phosphate <=> Xanthosine. Xanthosine 5'-phosphate + H2O <=> Xanthosine + Orthophosphate (R02719, EC 3.1.3.5). Catalysed by 5'-nucleotidase: NT5M (109245763), NT5C1A (109255484), NT5C1B (109268116), NT5C2 (109272836), NT5C (109276949); 5'-nucleotidase: NT5E (109263368).
Xanthosine <=> Xanthine. Xanthosine + Orthophosphate <=> Xanthine + alpha-D-Ribose 1-phosphate (R02297, EC 2.4.2.1). Catalysed by purine-nucleoside phosphorylase: PNP (109255762).
AMP <=> ADP. Nucleoside triphosphate + AMP <=> NDP + ADP (R00333, EC 2.7.4.10). Catalysed by nucleoside-triphosphate--adenylate kinase: AK3 (109275489).
L-Asparagine <=> L-Aspartate. L-Asparagine + H2O <=> L-Aspartate + Ammonia (R00485, EC 3.5.1.1). Catalysed by L-asparaginase / beta-aspartyl-peptidase: ASRGL1 (109246574).
Sulfate <=> Adenylyl sulfate. ATP + Sulfate <=> Diphosphate + Adenylyl sulfate (R00529, EC 2.7.7.4). Catalysed by 3'-phosphoadenosine 5'-phosphosulfate synthase: PAPSS1 (109247763), PAPSS2 (109255405).
L-Asparagine <=> L-Aspartate. ATP + L-Aspartate + L-Glutamine + H2O <=> AMP + Diphosphate + L-Asparagine + L-Glutamate (R00578, EC 6.3.5.4). Catalysed by asparagine synthase (glutamine-hydrolysing): ASNS (109263731).
N-Acetylornithine <=> L-Ornithine. N-Acetylornithine + H2O <=> Acetate + L-Ornithine (R00669, EC 3.5.1.14). Catalysed by aminoacylase: ACY1 (109247881).
(S)-Lactate <=> Pyruvate. (S)-Lactate + NAD+ <=> Pyruvate + NADH + H+ (R00703, EC 1.1.1.27). Catalysed by L-lactate dehydrogenase: LDHAL6B (109245354), LDHB (109268724), LDHA (109271220), LDHC (109271223), 109274744.
Ethanol <=> Acetaldehyde. Ethanol + NADP+ <=> Acetaldehyde + NADPH + H+ (R00746, EC 1.1.1.2). Catalysed by alcohol dehydrogenase (NADP+): AKR1A1 (109266967).
Ethanol <=> Acetaldehyde. Ethanol + NAD+ <=> Acetaldehyde + NADH + H+ (R00754, EC 1.1.1.1). Catalysed by S-(hydroxymethyl)glutathione dehydrogenase / alcohol dehydrogenase: ADH5 (109247164); alcohol dehydrogenase 1/7: 109247202.
5-Phosphoribosylamine <=> 5-Phospho-alpha-D-ribose 1-diphosphate. 5-Phosphoribosylamine + Diphosphate + L-Glutamate <=> L-Glutamine + 5-Phospho-alpha-D-ribose 1-diphosphate + H2O (R01072, EC 2.4.2.14). Catalysed by amidophosphoribosyltransferase: PPAT (109278722).
L-Leucine <=> 4-Methyl-2-oxopentanoate. L-Leucine + 2-Oxoglutarate <=> 4-Methyl-2-oxopentanoate + L-Glutamate (R01090, EC 2.6.1.42). Catalysed by branched-chain amino acid aminotransferase: 109252873, 109252874, BCAT2, BCAT1.
Butanoyl-CoA <=> Crotonoyl-CoA. Butanoyl-CoA + FAD <=> FADH2 + Crotonoyl-CoA (R01175, EC 1.3.3.6, 1.3.8.1, 1.3.8.7). Catalysed by acyl-CoA oxidase: ACOX3, ACOX1; butyryl-CoA dehydrogenase: ACADS (109277518); acyl-CoA dehydrogenase: ACADM (109266661); short-chain 2-methylacyl-CoA dehydrogenase: ACADSB (109252314).
alpha-D-Glucose <=> beta-D-Glucose (R01602, EC 5.1.3.3). Catalysed by aldose 1-epimerase: GALM (109265670).
beta-D-Glucose <=> beta-D-Glucose 6-phosphate. ATP + beta-D-Glucose <=> ADP + beta-D-Glucose 6-phosphate (R01600, EC 2.7.1.1, 2.7.1.2). Catalysed by hexokinase: HK2, HK1, HKDC1, HK3; glucokinase: GCK.
beta-D-Glucose <=> beta-D-Glucose 6-phosphate. beta-D-Glucose + ADP <=> beta-D-Glucose 6-phosphate + AMP (R09086, EC 2.7.1.147). Catalysed by ADP-dependent glucokinase: ADPGK (109262726).
alpha-D-Glucose <=> alpha-D-Glucose 6-phosphate. ATP + alpha-D-Glucose <=> ADP + alpha-D-Glucose 6-phosphate (R01786, EC 2.7.1.1, 2.7.1.2). Catalysed by hexokinase: HK2, HK1, HKDC1, HK3; glucokinase: GCK.
(S)-3-Hydroxybutanoyl-CoA <=> Acetoacetyl-CoA. (S)-3-Hydroxybutanoyl-CoA + NAD+ <=> Acetoacetyl-CoA + NADH + H+ (R01975, EC 1.1.1.35). Catalysed by 3-hydroxyacyl-CoA dehydrogenase: HADH (109247833); enoyl-CoA hydratase / 3-hydroxyacyl-CoA dehydrogenase / 3,2-trans-enoyl-CoA isomerase: EHHADH (109275245).
2-Hexaprenyl-3-methyl-5-hydroxy-6-methoxy-1,4-benzoquinone <=> Ubiquinone-6. 2-Hexaprenyl-3-methyl-5-hydroxy-6-methoxy-1,4-benzoquinone + S-Adenosyl-L-methionine <=> Ubiquinone-6 + S-Adenosyl-L-homocysteine (R02175, EC 2.1.1.64). Catalysed by polyprenyldihydroxybenzoate methyltransferase / 3-demethylubiquinol 3-O-methyltransferase: COQ3.
Bilirubin <=> Bilirubin beta-diglucuronide. 2 UDP-glucuronate + Bilirubin <=> 2 UDP + Bilirubin beta-diglucuronide (R02389, EC 2.4.1.17). Catalysed by glucuronosyltransferase: 109264873, 109278177, 109278196.
Bilirubin beta-diglucuronide <=> D-Urobilinogen. Bilirubin beta-diglucuronide + 2 H2O + 3 Reduced acceptor <=> D-Urobilinogen + 2 D-Glucuronate + 3 Acceptor (R04979, EC 3.2.1.31). Catalysed by beta-glucuronidase: GUSB (109250657).
Bilirubin <=> Biliverdin. Bilirubin + NAD+ <=> Biliverdin + NADH + H+ (R02391, EC 1.3.1.24). Catalysed by biliverdin reductase: BLVRA (109267994); biliverdin reductase / flavin reductase: BLVRB (109256587).
Bilirubin <=> Biliverdin. Bilirubin + NADP+ <=> Biliverdin + NADPH + H+ (R02393, EC 1.3.1.24). Catalysed by biliverdin reductase: BLVRA; biliverdin reductase / flavin reductase: BLVRB.
Prunasin <=> Mandelonitrile. Prunasin + H2O <=> Mandelonitrile + D-Glucose (R02558, EC 3.2.1.21). Catalysed by beta-glucosidase: 109269604.
Long-chain acyl-CoA <=> Long-chain fatty acid. Long-chain acyl-CoA + H2O <=> Long-chain fatty acid + CoA (R09450, EC 3.1.2.2). Catalysed by acyl-coenzyme A thioesterase THEM4: THEM4 (109257030); acyl-coenzyme A thioesterase 7: ACOT7 (109274019); acyl-coenzyme A thioesterase THEM5: THEM5 (109257091).
Long-chain acyl-CoA <=> Long-chain alcohol. Long-chain acyl-CoA + 2 NADPH + 2 H+ <=> Long-chain alcohol + 2 NADP+ + CoA (R10104, EC 1.2.1.84). Catalysed by alcohol-forming fatty acyl-CoA reductase: FAR2 (109268785), FAR1 (109271160).
Prunasin <=> Amygdalin. Prunasin + D-Glucose <=> Amygdalin + H2O (R02985, EC 3.2.1.21). Catalysed by beta-glucosidase: 109269604.
(S)-3-Hydroxybutanoyl-CoA <=> Crotonoyl-CoA. (S)-3-Hydroxybutanoyl-CoA <=> Crotonoyl-CoA + H2O (R03026, EC 4.2.1.17). Catalysed by enoyl-CoA hydratase: ECHS1 (109256705); enoyl-CoA hydratase / 3-hydroxyacyl-CoA dehydrogenase / 3,2-trans-enoyl-CoA isomerase: EHHADH; enoyl-CoA hydratase / long-chain 3-hydroxyacyl-CoA dehydrogenase: HADHA (109267284).
(S)-2-Methylbutanoyl-CoA <=> 2-Methylbut-2-enoyl-CoA. (S)-2-Methylbutanoyl-CoA + Acceptor <=> 2-Methylbut-2-enoyl-CoA + Reduced acceptor (R03172, EC 1.3.8.1, 1.3.8.5, 1.3.8.7). Catalysed by butyryl-CoA dehydrogenase: ACADS; acyl-CoA dehydrogenase: ACADM; short-chain 2-methylacyl-CoA dehydrogenase: ACADSB.
Links (S)-2-Methylbutanoyl-CoA and CoA. (S)-2-Methylbutanoyl-CoA + Enzyme N6-(dihydrolipoyl)lysine <=> CoA + [Dihydrolipoyllysine-residue (2-methylpropanoyl)transferase] S-(2-methylbutanoyl)dihydrolipoyllysine (R03174, EC 2.3.1.168). Catalysed by 2-oxoisovalerate dehydrogenase E2 component (dihydrolipoyl transacylase): DBT (109271920).
Lathosterol <=> 5alpha-Cholest-8-en-3beta-ol (R03353, EC 5.3.3.5). Catalysed by cholestenol Delta-isomerase: EBP.
Calcidiol <=> Vitamin D3. Calcidiol + [Oxidized NADPH---hemoprotein reductase] + H2O <=> Vitamin D3 + [Reduced NADPH---hemoprotein reductase] + Oxygen (R03611, EC 1.14.14.24). Catalysed by vitamin D 25-hydroxylase: CYP2R1 (109271176).
5-Phosphoribosylamine <=> 5'-Phosphoribosylglycinamide. ATP + 5-Phosphoribosylamine + Glycine <=> ADP + Orthophosphate + 5'-Phosphoribosylglycinamide (R04144, EC 6.3.4.13). Catalysed by phosphoribosylamine--glycine ligase / phosphoribosylglycinamide formyltransferase / phosphoribosylformylglycinamidine cyclo-ligase: GART (109249721).
5'-Phosphoribosylglycinamide <=> 5'-Phosphoribosyl-N-formylglycinamide. 10-Formyltetrahydrofolate + 5'-Phosphoribosylglycinamide <=> Tetrahydrofolate + 5'-Phosphoribosyl-N-formylglycinamide (R04325, EC 2.1.2.2). Catalysed by phosphoribosylamine--glycine ligase / phosphoribosylglycinamide formyltransferase / phosphoribosylformylglycinamidine cyclo-ligase: GART.
5'-Phosphoribosyl-N-formylglycinamide <=> 2-(Formamido)-N1-(5'-phosphoribosyl)acetamidine. ATP + 5'-Phosphoribosyl-N-formylglycinamide + L-Glutamine + H2O <=> ADP + Orthophosphate + 2-(Formamido)-N1-(5'-phosphoribosyl)acetamidine + L-Glutamate (R04463, EC 6.3.5.3). Catalysed by phosphoribosylformylglycinamidine synthase: PFAS (109245894).
2-(Formamido)-N1-(5'-phosphoribosyl)acetamidine <=> Aminoimidazole ribotide. ATP + 2-(Formamido)-N1-(5'-phosphoribosyl)acetamidine <=> ADP + Orthophosphate + Aminoimidazole ribotide (R04208, EC 6.3.3.1). Catalysed by phosphoribosylamine--glycine ligase / phosphoribosylglycinamide formyltransferase / phosphoribosylformylglycinamidine cyclo-ligase: GART.
1-(5-Phospho-D-ribosyl)-5-amino-4-imidazolecarboxylate <=> Aminoimidazole ribotide. 1-(5-Phospho-D-ribosyl)-5-amino-4-imidazolecarboxylate <=> Aminoimidazole ribotide + CO2 (R04209, EC 4.1.1.21). Catalysed by phosphoribosylaminoimidazole carboxylase / phosphoribosylaminoimidazole-succinocarboxamide synthase: PAICS (109278673).
1-(5-Phospho-D-ribosyl)-5-amino-4-imidazolecarboxylate <=> 1-(5'-Phosphoribosyl)-5-amino-4-(N-succinocarboxamide)-imidazole. ATP + 1-(5-Phospho-D-ribosyl)-5-amino-4-imidazolecarboxylate + L-Aspartate <=> ADP + Orthophosphate + 1-(5'-Phosphoribosyl)-5-amino-4-(N-succinocarboxamide)-imidazole (R04591, EC 6.3.2.6). Catalysed by phosphoribosylaminoimidazole carboxylase / phosphoribosylaminoimidazole-succinocarboxamide synthase: PAICS.
1-(5'-Phosphoribosyl)-5-amino-4-(N-succinocarboxamide)-imidazole <=> 1-(5'-Phosphoribosyl)-5-amino-4-imidazolecarboxamide. 1-(5'-Phosphoribosyl)-5-amino-4-(N-succinocarboxamide)-imidazole <=> Fumarate + 1-(5'-Phosphoribosyl)-5-amino-4-imidazolecarboxamide (R04559, EC 4.3.2.2). Catalysed by adenylosuccinate lyase: ADSL (109265599).
1-(5'-Phosphoribosyl)-5-amino-4-imidazolecarboxamide <=> 1-(5'-Phosphoribosyl)-5-formamido-4-imidazolecarboxamide. 10-Formyltetrahydrofolate + 1-(5'-Phosphoribosyl)-5-amino-4-imidazolecarboxamide <=> Tetrahydrofolate + 1-(5'-Phosphoribosyl)-5-formamido-4-imidazolecarboxamide (R04560, EC 2.1.2.3). Catalysed by phosphoribosylaminoimidazolecarboxamide formyltransferase / IMP cyclohydrolase: ATIC.
(2S,3S)-3-Hydroxy-2-methylbutanoyl-CoA <=> 2-Methylacetoacetyl-CoA. (2S,3S)-3-Hydroxy-2-methylbutanoyl-CoA + NAD+ <=> 2-Methylacetoacetyl-CoA + NADH + H+ (R04203, EC 1.1.1.178, 1.1.1.35). Catalysed by 3-hydroxyacyl-CoA dehydrogenase: HADH; enoyl-CoA hydratase / 3-hydroxyacyl-CoA dehydrogenase / 3,2-trans-enoyl-CoA isomerase: EHHADH; 3-hydroxyacyl-CoA dehydrogenase / 3-hydroxy-2-methylbutyryl-CoA dehydrogenase: HSD17B10 (109260276).
(2S,3S)-3-Hydroxy-2-methylbutanoyl-CoA <=> 2-Methylbut-2-enoyl-CoA. (2S,3S)-3-Hydroxy-2-methylbutanoyl-CoA <=> 2-Methylbut-2-enoyl-CoA + H2O (R04204, EC 4.2.1.17). Catalysed by enoyl-CoA hydratase: ECHS1; enoyl-CoA hydratase / 3-hydroxyacyl-CoA dehydrogenase / 3,2-trans-enoyl-CoA isomerase: EHHADH; enoyl-CoA hydratase / long-chain 3-hydroxyacyl-CoA dehydrogenase: HADHA.
Lathosterol <=> 7-Dehydrocholesterol. Lathosterol + 2 Ferrocytochrome b5 + Oxygen + 2 H+ <=> 7-Dehydrocholesterol + 2 Ferricytochrome b5 + 2 H2O (R07215, EC 1.14.19.20). Catalysed by Delta7-sterol 5-desaturase: SC5D.
1,7-Dimethylxanthine <=> Caffeine. Caffeine + NADPH + Oxygen + H+ <=> 1,7-Dimethylxanthine + NADP+ + Formaldehyde + H2O (R07939, EC 1.14.14.1). Catalysed by cytochrome P450 family 1 subfamily A2: CYP1A2 (109262688).
1,7-Dimethylxanthine <=> 5-Acetylamino-6-formylamino-3-methyluracil (R07940, EC 2.3.1.5). Catalysed by arylamine N-acetyltransferase: 109262233.
1,7-Dimethylxanthine <=> 1,7-Dimethyluric acid. 1,7-Dimethylxanthine + Oxygen + H2O <=> 1,7-Dimethyluric acid + Hydrogen peroxide (R07977, EC 1.17.3.2). Catalysed by xanthine dehydrogenase/oxidase: 109261405, XDH (109262396).
alpha-D-Glucose <=> alpha-D-Glucose 6-phosphate. alpha-D-Glucose + ADP <=> alpha-D-Glucose 6-phosphate + AMP (R09085, EC 2.7.1.147). Catalysed by ADP-dependent glucokinase: ADPGK.
Very-long-chain (3R)-3-hydroxyacyl-CoA <=> Very-long-chain 3-oxoacyl-CoA. Very-long-chain (3R)-3-hydroxyacyl-CoA + NADP+ <=> Very-long-chain 3-oxoacyl-CoA + NADPH + H+ (R10826, EC 1.1.1.330). Catalysed by 17beta-estradiol 17-dehydrogenase / very-long-chain 3-oxoacyl-CoA reductase: HSD17B12 (109279204).
Very-long-chain (3R)-3-hydroxyacyl-CoA <=> Very-long-chain trans-2,3-dehydroacyl-CoA. Very-long-chain (3R)-3-hydroxyacyl-CoA <=> Very-long-chain trans-2,3-dehydroacyl-CoA + H2O (R10827, EC 4.2.1.134). Catalysed by very-long-chain (3R)-3-hydroxyacyl-CoA dehydratase: HACD4 (109247052), HACD3 (109262830), HACD2 (109266497), HACD1 (109273678).
Very-long-chain trans-2,3-dehydroacyl-CoA <=> Very-long-chain acyl-CoA. Very-long-chain acyl-CoA + NADP+ <=> Very-long-chain trans-2,3-dehydroacyl-CoA + NADPH + H+ (R10828, EC 1.3.1.93). Catalysed by very-long-chain enoyl-CoA reductase: 109247758, TECR (109253922).
UDP-glucose <=> D-Glucose 1-phosphate. UDP-glucose + H2O <=> UMP + D-Glucose 1-phosphate (R00287, EC 3.6.1.9). Catalysed by ectonucleotide pyrophosphatase/phosphodiesterase family member 1/3: ENPP1 (109249929), ENPP3 (109249930).
UDP-glucose <=> D-Glucose 1-phosphate. UTP + D-Glucose 1-phosphate <=> Diphosphate + UDP-glucose (R00289, EC 2.7.7.9). Catalysed by UTP--glucose-1-phosphate uridylyltransferase: UGP2 (109258561).
UDP-glucose <=> Amylose. UDP-glucose + Amylose <=> UDP + Amylose (R00292, EC 2.4.1.11). Catalysed by glycogen synthase: GYS1 (109253089), GYS2 (109268721); glycogenin: GYG2 (109256165), GYG1 (109260718).
D-Fructose <=> D-Fructose 6-phosphate. ATP + D-Fructose <=> ADP + D-Fructose 6-phosphate (R00760, EC 2.7.1.1). Catalysed by hexokinase: HK2, HK1, HKDC1, HK3.
Sucrose <=> D-Fructose. Sucrose + H2O <=> D-Fructose + D-Glucose (R00801, EC 3.2.1.10, 3.2.1.20, 3.2.1.48). Catalysed by sucrase-isomaltase: SI (109262083); maltase-glucoamylase: MGAM2 (109269136), MGAM (109269137); lysosomal alpha-glucosidase: GAA (109276817); neutral alpha-glucosidase C: GANC (109263106).
(S)-3-Methyl-2-oxopentanoic acid + Enzyme N6-(lipoyl)lysine <=> [Dihydrolipoyllysine-residue (2-methylpropanoyl)transferase] S-(2-methylbutanoyl)dihydrolipoyllysine + CO2 (R04225, EC 1.2.4.4). Catalysed by 2-oxoisovalerate dehydrogenase E1 component subunit alpha: BCKDHA (109257969); 2-oxoisovalerate dehydrogenase E1 component subunit beta: BCKDHB (109263332).
Episterol + 2 Ferrocytochrome b5 + Oxygen + 2 H+ <=> 5,7,24(28)-Ergostatrienol + 2 Ferricytochrome b5 + 2 H2O (R07505). Catalysed by Delta7-sterol 5-desaturase: SC5D.
Enzyme N6-(dihydrolipoyl)lysine + NAD+ <=> Enzyme N6-(lipoyl)lysine + NADH + H+ (R07618, EC 1.8.1.4). Catalysed by dihydrolipoyl dehydrogenase: DLD.

## Other genes on the map
PDHX (109279173): dihydrolipoamide dehydrogenase-binding protein of pyruvate dehydrogenase complex [K13997]
BPNT2 (109250293): inositol monophosphatase 3 isoform X1 [K15759; EC 3.1.3.7]

## Modules complete in this genome
C10-C20 isoprenoid biosynthesis, non-plant eukaryotes (M00367)
C5 isoprenoid biosynthesis, mevalonate pathway (M00095)
Heme biosynthesis, animals and fungi, glycine => heme (M00868)
